# Sulfur metabolism - Vibrio cholerae O1 M66-2
KEGG pathway vcm00920
Organism: Vibrio cholerae O1 M66-2 (Prokaryotes > Bacteria > other Gammaproteobacteria > Vibrio)
Projected from a reference pathway through KEGG orthologs, so not all of it need apply to this organism.
Class: Metabolism > Energy metabolism

Sulfur is an essential element for life and the metabolism of organic sulfur compounds plays an important role in the global sulfur cycle. Sulfur occurs in various oxidation states ranging from +6 in sulfate to -2 in sulfide (H2S). Sulfate reduction can occur in both an energy consuming assimilatory pathway and an energy producing dissimilatory pathway. The assimilatory pathway, which is found in a wide range of organisms, produces reduced sulfur compounds for the biosynthesis of S-containing amino acids and does not lead to direct excretion of sulfide. In the dissimilatory pathway, which is restricted to obligatory anaerobic bacterial and archaeal lineages, sulfate (or sulfur) is the terminal electron acceptor of the respiratory chain producing large quantities of inorganic sulfide. Both pathways start from the activation of sulfate by reaction with ATP to form adenylyl sulfate (APS). In the assimilatory pathway APS is converted to 3'-phosphoadenylyl sulfate (PAPS) and then reduced to sulfite, and sulfite is further reduced to sulfide by the assimilatory sulfite reductase. In the dissimilatory pathway APS is directly reduced to sulfite, and sulfite is further reduced to sulfide by the dissimilatory sulfite reductase. The capacity for oxidation of sulfur is quite widespread among bacteria and archaea, comprising phototrophs and chemolithoautotrophs. The SOX (sulfur-oxidation) system is a well-known sulfur oxidation pathway and is found in both photosynthetic and non-photosynthetic sulfur-oxidizing bacteria. Green sulfur bacteria and purple sulfur bacteria carry out anoxygenic photosynthesis with reduced sulfur compounds such as sulfide and elemental sulfur, as well as thiosulfate (in some species with the SOX system), as the electron donor for photoautotrophic growth. In some chemolithoautotrophic sulfur oxidizers (such as Thiobacillus denitrificans), it has been suggested that dissimilatory sulfur reduction enzymes operate in the reverse direction, forming a sulfur oxidation pathway from sulfite to APS and then to sulfate.

Assimilatory sulfate reduction, sulfate => H2S (module M00176, complete in this genome)
1. Sulfate <=> Adenylyl sulfate. ATP + Sulfate <=> Diphosphate + Adenylyl sulfate (R00529, EC 2.7.7.4). Catalysed by sulfate adenylyltransferase subunit 1: cysN (VCM66_2479); sulfate adenylyltransferase subunit 2: cysD (VCM66_2480).
2. Adenylyl sulfate => 3'-Phosphoadenylyl sulfate. ATP + Adenylyl sulfate <=> ADP + 3'-Phosphoadenylyl sulfate (R00509, EC 2.7.1.25). Catalysed by adenylylsulfate kinase: cysC (VCM66_2478).
3. 3'-Phosphoadenylyl sulfate => Sulfite. Thioredoxin + 3'-Phosphoadenylyl sulfate <=> Thioredoxin disulfide + Sulfite + Adenosine 3',5'-bisphosphate (R02021, EC 1.8.4.8). Catalysed by phosphoadenosine phosphosulfate reductase: cysH (VCM66_0371).
4. Sulfite <=> Hydrogen sulfide. Hydrogen sulfide + 3 NADP+ + 3 H2O <=> Sulfite + 3 NADPH + 3 H+ (R00858, EC 1.8.1.2). Catalysed by sulfite reductase (NADPH) flavoprotein alpha-component: cysJ (VCM66_0369); sulfite reductase (NADPH) hemoprotein beta-component: cysI (VCM66_0370).

Cysteine biosynthesis, serine => cysteine (module M00021, complete in this genome)
1. L-Serine => O-Acetyl-L-serine. L-Serine + Acetyl-CoA <=> O-Acetyl-L-serine + CoA (R00586, EC 2.3.1.30). Catalysed by serine O-acetyltransferase: VCM66_0880, cysE (VCM66_2569), VCM66_0876.
2. O-Acetyl-L-serine + Hydrogen sulfide => L-Cysteine. O-Acetyl-L-serine + Hydrogen sulfide <=> L-Cysteine + Acetate (R00897, EC 2.5.1.47). Catalysed by cysteine synthase: cysK (VCM66_0924), VCM66_1016.

Further reactions
- 3'-Phosphoadenylyl sulfate => Adenylyl sulfate. 3'-Phosphoadenylyl sulfate + H2O <=> Adenylyl sulfate + Orthophosphate (R00508, EC 3.1.3.7). Catalysed by 3'(2'), 5'-bisphosphate nucleotidase: cysQ (VCM66_2642).
- O-Succinyl-L-homoserine + Hydrogen sulfide => Succinate + L-Homocysteine. O-Succinyl-L-homoserine + Hydrogen sulfide <=> L-Homocysteine + Succinate (R01288, EC 2.5.1.48). Catalysed by cystathionine gamma-synthase: metB (VCM66_2603).
- Thiosulfate => Sulfite. Thiosulfate + Cyanide ion <=> Sulfite + Thiocyanate (R01931, EC 2.8.1.1). Catalysed by thiosulfate/3-mercaptopyruvate sulfurtransferase: VCM66_A0578; thiosulfate sulfurtransferase: glpE (VCM66_0100).
- L-Homoserine => O-Succinyl-L-homoserine. Succinyl-CoA + L-Homoserine <=> CoA + O-Succinyl-L-homoserine (R01777, EC 2.3.1.46). Catalysed by homoserine O-succinyltransferase/O-acetyltransferase: metA (VCM66_1551).

Other genes on the map
- cysP (VCM66_0496): thiosulfate ABC transporter, periplasmic thiosulfate-binding protein [K02048]
- VCM66_A0414: periplasmic sulfate binding protein SBP [K23163]
- cysT (VCM66_0497): sulfate ABC transporter, permease protein [K02046]
- cysW (VCM66_0498): sulfate ABC transporter, permease protein [K02047]
- cysA (VCM66_0499): sulfate ABC transporter, ATP-binding protein [K02045; EC 7.3.2.3]

Compounds on the reference map, across all species
Acetate; Succinate; 3'-Phosphoadenylyl sulfate; Adenosine 3',5'-bisphosphate; Sulfate; L-Serine; L-Methionine; Acetaldehyde; Sulfur; Sulfite; L-Cysteine; L-Homocysteine; Adenylyl sulfate; Taurine; L-Homoserine; Hydrogen sulfide; Thiosulfate; Methanethiol; Acrylic acid; Dimethyl sulfide; Propenoyl-CoA; O-Acetyl-L-serine; 3-Hydroxypropanoate; O-Succinyl-L-homoserine; 4-Methylthio-2-oxobutanoic acid; Trithionate; Tetrathionate; S-Methyl-L-methionine; 2-(Methylthio)ethanesulfonate; S,S-Dimethyl-beta-propiothetin; 3-(Methylthio)propanoate; Dimethyl sulfone; Dimethyl sulfoxide; Methanesulfonic acid; Alkanesulfonate; S-Sulfanylglutathione; Polysulfide; 3-(Methylthio)propanoyl-CoA; 3-(Methylthio)acryloyl-CoA; (2R)-2-Hydroxy-4-(methylsulfanyl)butanoate; (2R)-4-(Dimethylsulfaniumyl)-2-hydroxybutanoate; Protein-trisulfide; 3-Aminopropyl(dimethyl)sulfanium; 3-Dimethylsulfoniopropionaldehyde

Modules complete in this genome
- Cysteine biosynthesis, serine => cysteine (M00021)
- Assimilatory sulfate reduction, sulfate => H2S (M00176)

Related pathways
- Glycine, serine and threonine metabolism; Cysteine and methionine metabolism; Propanoate metabolism; Methane metabolism; Other carbon fixation pathways
